Fatty Acid Degradation in Alloprevotella tannerae ATCC 51259
Subsystem of 626522.11 (emmamglass/ProbioticsAndWomensHealth), a genome-scale metabolic model of Alloprevotella tannerae ATCC 51259. It holds 4 reactions and 2 genes.
The model file names no subsystems; reactions are grouped by the subsystem or pathway that their identifiers have in BiGG, VMH, KEGG or MetaCyc, so a group may be only a fragment of its pathway.
The model names genes by KEGG entries, such as fnu:FN1424. These are probably homologs, not this organism's own genes.

- FAD + Butyryl-CoA ⇌ Crotonyl-CoA + FADH2 in the cytosol. Butanoyl-CoA:oxygen 2-oxidoreductase (EC 1.3.3.6, 1.3.8.1, 1.3.99.-), encoded by fnu:FN1424 or lbj:LBJ_1648.
- (2E)-Dodecenoyl-CoA + FADH2 → Lauroyl-CoA + FAD in the cytosol. Lauroyl-CoA:(acceptor) 2,3-oxidoreductase (EC 1.3.3.6, 1.3.99.-, 1.3.99.13), encoded by lbj:LBJ_1648.
- (2E)-Octenoyl-CoA + FADH2 → Octanoyl-CoA + FAD in the cytosol. Octanoyl-CoA:oxygen 2-oxidoreductase (EC 1.3.3.6, 1.3.99.-, 1.3.99.13), encoded by lbj:LBJ_1648.
- (2E)-Decenoyl-CoA + FADH2 → Decanoyl-CoA + FAD in the cytosol. Decanoyl-CoA:(acceptor) 2,3-oxidoreductase (EC 1.3.3.6, 1.3.99.-, 1.3.99.13), encoded by lbj:LBJ_1648.

Genes: fnu:FN1424, lbj:LBJ_1648